1196190.3 (emmamglass/PATHGENN): Fatty acid elongation
Organism: Listeria monocytogenes serotype 1/2a str. 10-1047
9 reactions and 3 genes.
The model file names no subsystems; reactions are grouped by the subsystem or pathway that their identifiers have in BiGG, VMH, KEGG or MetaCyc, so a group may be only a fragment of its pathway.
Gene identifiers with a prefix, such as dex:HWD60_13890, appear to be sequence matches in KEGG and can belong to other species.

- (S)-Hydroxyoctanoyl-CoA <=> (2E)-Octenoyl-CoA + H2O in the cytosol. Enoyl-Coa Hydratase (C8:0) (EC 4.2.1.17, 4.2.1.74), encoded by dex:HWD60_13890.
- (S)-Hydroxyhexanoyl-CoA <=> (2E)-Hexenoyl-CoA + H2O in the cytosol. Enoyl-Coa Hydratase (C6:0) (EC 4.2.1.-, 4.2.1.17, 4.2.1.74), encoded by dex:HWD60_13890.
- (S)-3-Hydroxytetradecanoyl-CoA <=> (2E)-Tetradecenoyl-CoA + H2O in the cytosol. Enoyl-Coa Hydratase (C14:0) (EC 4.2.1.17, 4.2.1.74), encoded by dex:HWD60_13890.
- (S)-3-Hydroxydodecanoyl-CoA <=> (2E)-Dodecenoyl-CoA + H2O in the cytosol. Enoyl-Coa Hydratase (C12:0) (EC 4.2.1.17, 4.2.1.74), encoded by dex:HWD60_13890.
- (S)-Hydroxydecanoyl-CoA <=> (2E)-Decenoyl-CoA + H2O in the cytosol. Enoyl-Coa Hydratase (C10:0) (EC 4.2.1.17, 4.2.1.74), encoded by dex:HWD60_13890.
- (S)-3-Hydroxyacyl-CoA <=> trans-2-Enoyl-CoA + H2O in the cytosol. (3S)-3-Hydroxyacyl-CoA hydro-lyase (EC 4.2.1.-, 4.2.1.134, 4.2.1.17), encoded by dex:HWD60_13890.
- (S)-3-Hydroxyhexadecanoyl-CoA <=> (2E)-Hexadecenoyl-CoA + H2O in the cytosol. Enoyl-Coa Hydratase (C16:0) (EC 4.2.1.17, 4.2.1.74), encoded by dex:HWD60_13890.
- Butyryl-CoA + Acetyl-CoA <=> 3-Oxohexanoyl-CoA + CoA in the cytosol. Acetyl-Coa C-Acyltransferase, Putative / 3-Ketoacyl-Coa Thiolase, Putative (EC 2.3.1.16, 2.3.1.9), encoded by lmn:LM5578_1555.
- H2O + Palmitoyl-CoA => CoA + H+ + Palmitate in the cytosol. Palmitoyl-Coa Deacylase (EC 3.1.2.2, 3.1.2.22), encoded by vbc:C5Q97_20690.

Genes: dex:HWD60_13890, lmn:LM5578_1555, vbc:C5Q97_20690